One subsystem of Path2Models BMID000000142004, a genome-scale metabolic model of Mycobacterium leprae (strain TN): 1 reaction and 1 gene.
The model assigns no subsystems; reactions are grouped by the KEGG pathway of their KEGG reaction, so a group may be only a fragment of its pathway. Arrows are two-way because the pipeline did not curate directions.

reaction | equation | compartment | EC | gene rule | PMID
Acetyl-CoA:carbon-dioxide ligase (ADP-forming) | H(+) + malonyl-CoA(5-) + ADP + phosphate ⇌ acetyl-CoA(4-) + ATP + bicarbonate | intracellular | 6.4.1.2 | ML0726 | -

Subsystem: Tetracycline biosynthesis